Path2Models BMID000000142544: Glycerolipid metabolism
Organism: Chlamydia trachomatis serovar E (strain Sweden2)
2 reactions and 7 genes.
The model assigns no subsystems; reactions are grouped by the KEGG pathway of their KEGG reaction, so a group may be only a fragment of its pathway. Arrows are two-way because the pipeline did not curate directions.

1. acyl-CoA:1-acyl-sn-glycerol-3-phosphate 2-O-acyltransferase (MNXR7806_i), EC 2.3.1.51
   a 1,2-diacylglycerol-3-phosphate + CoA ⇌ 1-acyl-sn-glycerol 3-phosphate + acyl-CoA  (intracellular)
   Genes: SW2_4621 or SW2_7871 or MetaCyc_GJU4_480_MONOMER or MetaCyc_GJU4_824_MONOMER
   KEGG R02241

2. acyl-CoA:sn-glycerol-3-phosphate 1-O-acyltransferase (MNXR6027_i), EC 2.3.1.15
   CoA + 1-acyl-sn-glycerol 3-phosphate ⇌ acyl-CoA + sn-glycerol 3-phosphate(2-)  (intracellular)
   Genes: SW2_8201 or SW2_8251 or MetaCyc_GJU4_858_MONOMER
   KEGG R00851